A KEGG organism pathway
Organism: Spirillospora sp. NBC_01491 (Prokaryotes > Bacteria > Actinomycetota > Spirillospora)
Projected from a reference pathway through KEGG orthologs, so not all of it need apply to this organism.

[Reaction sequence 1]
(1) Pyruvate => (S)-2-Acetolactate. (S)-2-Acetolactate + CO2 <=> 2 Pyruvate (R00226, EC 2.2.1.6). Catalysed by acetolactate synthase I/II/III large subunit: OHA34_10645, OHA34_13590, OHA34_32525; acetolactate synthase I/III small subunit: ilvN (OHA34_32530).
(2) (S)-2-Acetolactate <=> 3-Hydroxy-3-methyl-2-oxobutanoic acid (R05071, EC 1.1.1.86). Catalysed by ketol-acid reductoisomerase: ilvC (OHA34_32535).
(3) 3-Hydroxy-3-methyl-2-oxobutanoic acid => (R)-2,3-Dihydroxy-3-methylbutanoate. (R)-2,3-Dihydroxy-3-methylbutanoate + NADP+ <=> 3-Hydroxy-3-methyl-2-oxobutanoic acid + NADPH + H+ (R04440, EC 1.1.1.86). Catalysed by ketol-acid reductoisomerase: ilvC.
Alternative to steps 2-3: (S)-2-Acetolactate => (R)-2,3-Dihydroxy-3-methylbutanoate. (R)-2,3-Dihydroxy-3-methylbutanoate + NADP+ <=> (S)-2-Acetolactate + NADPH + H+ (R04439, EC 1.1.1.86). Catalysed by ketol-acid reductoisomerase: ilvC.
(4) (R)-2,3-Dihydroxy-3-methylbutanoate => 3-Methyl-2-oxobutanoic acid. (R)-2,3-Dihydroxy-3-methylbutanoate <=> 3-Methyl-2-oxobutanoic acid + H2O (R04441, EC 4.2.1.9). Catalysed by dihydroxy-acid dehydratase: ilvD (OHA34_13415).
(5) 3-Methyl-2-oxobutanoic acid <=> L-Valine. L-Valine + 2-Oxoglutarate <=> 3-Methyl-2-oxobutanoic acid + L-Glutamate (R01214, EC 2.6.1.42). Catalysed by branched-chain amino acid aminotransferase: OHA34_08145, OHA34_32595.
(6) New starting compound: 2-Oxobutanoate => (S)-2-Aceto-2-hydroxybutanoate. Pyruvate + 2-Oxobutanoate <=> (S)-2-Aceto-2-hydroxybutanoate + CO2 (R08648, EC 2.2.1.6). Catalysed by acetolactate synthase I/II/III large subunit: OHA34_10645, OHA34_13590, OHA34_32525; acetolactate synthase I/III small subunit: ilvN.
(7) (S)-2-Aceto-2-hydroxybutanoate <=> (R)-3-Hydroxy-3-methyl-2-oxopentanoate (R05069, EC 1.1.1.86). Catalysed by ketol-acid reductoisomerase: ilvC.
(8) (R)-3-Hydroxy-3-methyl-2-oxopentanoate => (R)-2,3-Dihydroxy-3-methylpentanoate. (R)-2,3-Dihydroxy-3-methylpentanoate + NADP+ <=> (R)-3-Hydroxy-3-methyl-2-oxopentanoate + NADPH + H+ (R05068, EC 1.1.1.86). Catalysed by ketol-acid reductoisomerase: ilvC.
(9) (R)-2,3-Dihydroxy-3-methylpentanoate => (S)-3-Methyl-2-oxopentanoic acid. (R)-2,3-Dihydroxy-3-methylpentanoate <=> (S)-3-Methyl-2-oxopentanoic acid + H2O (R05070, EC 4.2.1.9). Catalysed by dihydroxy-acid dehydratase: ilvD.
(10) (S)-3-Methyl-2-oxopentanoic acid <=> L-Isoleucine. L-Isoleucine + 2-Oxoglutarate <=> (S)-3-Methyl-2-oxopentanoic acid + L-Glutamate (R02199, EC 2.6.1.42). Catalysed by branched-chain amino acid aminotransferase: OHA34_08145, OHA34_32595.

[Reaction sequence 2]
(1) L-Aspartate => 4-Phospho-L-aspartate. ATP + L-Aspartate <=> ADP + 4-Phospho-L-aspartate (R00480, EC 2.7.2.4). Catalysed by aspartate kinase: OHA34_24265.
(2) 4-Phospho-L-aspartate => L-Aspartate 4-semialdehyde. L-Aspartate 4-semialdehyde + Orthophosphate + NADP+ <=> 4-Phospho-L-aspartate + NADPH + H+ (R02291, EC 1.2.1.11). Catalysed by aspartate-semialdehyde dehydrogenase: OHA34_25820.
(3) L-Aspartate 4-semialdehyde => (2S,4S)-4-Hydroxy-2,3,4,5-tetrahydrodipicolinate. L-Aspartate 4-semialdehyde + Pyruvate <=> (2S,4S)-4-Hydroxy-2,3,4,5-tetrahydrodipicolinate + H2O (R10147, EC 4.3.3.7). Catalysed by 4-hydroxy-tetrahydrodipicolinate synthase: OHA34_15175, dapA (OHA34_15275), dapA (OHA34_34045).
(4) (2S,4S)-4-Hydroxy-2,3,4,5-tetrahydrodipicolinate => 2,3,4,5-Tetrahydrodipicolinate. 2,3,4,5-Tetrahydrodipicolinate + NAD+ + H2O <=> (2S,4S)-4-Hydroxy-2,3,4,5-tetrahydrodipicolinate + NADH + H+ (R04198, EC 1.17.1.8). Catalysed by 4-hydroxy-tetrahydrodipicolinate reductase: dapB (OHA34_15270), dapB (OHA34_33955). Alternatively: 2,3,4,5-Tetrahydrodipicolinate + NADP+ + H2O <=> (2S,4S)-4-Hydroxy-2,3,4,5-tetrahydrodipicolinate + NADPH + H+ (R04199, EC 1.17.1.8). Catalysed by 4-hydroxy-tetrahydrodipicolinate reductase: dapB.
(5) 2,3,4,5-Tetrahydrodipicolinate => N-Succinyl-2-L-amino-6-oxoheptanedioate. Succinyl-CoA + 2,3,4,5-Tetrahydrodipicolinate + H2O <=> CoA + N-Succinyl-2-L-amino-6-oxoheptanedioate (R04365, EC 2.3.1.117). Catalysed by 2,3,4,5-tetrahydropyridine-2,6-dicarboxylate N-succinyltransferase: OHA34_30565.
(6) N-Succinyl-2-L-amino-6-oxoheptanedioate => N-Succinyl-LL-2,6-diaminoheptanedioate. N-Succinyl-LL-2,6-diaminoheptanedioate + 2-Oxoglutarate <=> N-Succinyl-2-L-amino-6-oxoheptanedioate + L-Glutamate (R04475, EC 2.6.1.17). Catalysed by acetylornithine/N-succinyldiaminopimelate aminotransferase: OHA34_00925; N-succinyldiaminopimelate aminotransferase: OHA34_36155.
(7) N-Succinyl-LL-2,6-diaminoheptanedioate => LL-2,6-Diaminoheptanedioate. N-Succinyl-LL-2,6-diaminoheptanedioate + H2O <=> Succinate + LL-2,6-Diaminoheptanedioate (R02734, EC 3.5.1.18). Catalysed by succinyl-diaminopimelate desuccinylase: dapE (OHA34_30575).
(8) LL-2,6-Diaminoheptanedioate <=> meso-2,6-Diaminoheptanedioate (R02735, EC 5.1.1.7). Catalysed by diaminopimelate epimerase: dapF (OHA34_34250).
(9) meso-2,6-Diaminoheptanedioate => L-Lysine. meso-2,6-Diaminoheptanedioate <=> L-Lysine + CO2 (R00451, EC 4.1.1.20). Catalysed by diaminopimelate decarboxylase: OHA34_06985, lysA (OHA34_11770), lysA (OHA34_16870), OHA34_30970.

[Reaction sequence 3]
(1) Chorismate => Anthranilate. Chorismate + Ammonia <=> Anthranilate + Pyruvate + H2O (R00985, EC 4.1.3.27). Catalysed by anthranilate synthase: OHA34_05465. Alternatively: Chorismate + L-Glutamine <=> Anthranilate + Pyruvate + L-Glutamate (R00986, EC 4.1.3.27). Catalysed by anthranilate synthase: OHA34_05465.
(2) Anthranilate => N-(5-Phospho-D-ribosyl)anthranilate. N-(5-Phospho-D-ribosyl)anthranilate + Diphosphate <=> Anthranilate + 5-Phospho-alpha-D-ribose 1-diphosphate (R01073, EC 2.4.2.18). Catalysed by anthranilate phosphoribosyltransferase: trpD (OHA34_35460).
(3) N-(5-Phospho-D-ribosyl)anthranilate <=> 1-(2-Carboxyphenylamino)-1-deoxy-D-ribulose 5-phosphate (R03509, EC 5.3.1.24). Catalysed by phosphoribosyl isomerase A: priA (OHA34_36510).
(4) 1-(2-Carboxyphenylamino)-1-deoxy-D-ribulose 5-phosphate => Indoleglycerol phosphate. 1-(2-Carboxyphenylamino)-1-deoxy-D-ribulose 5-phosphate <=> Indoleglycerol phosphate + CO2 + H2O (R03508, EC 4.1.1.48). Catalysed by indole-3-glycerol phosphate synthase: trpC (OHA34_36610).
(5) Indoleglycerol phosphate => L-Tryptophan. L-Serine + Indoleglycerol phosphate <=> L-Tryptophan + D-Glyceraldehyde 3-phosphate + H2O (R02722, EC 4.2.1.20). Catalysed by tryptophan synthase alpha chain: trpA (OHA34_36620); tryptophan synthase beta chain: trpB (OHA34_36615).

[Reaction sequence 4]
(1) Glycerone phosphate <=> D-Glyceraldehyde 3-phosphate. D-Glyceraldehyde 3-phosphate <=> Glycerone phosphate (R01015, EC 5.3.1.1). Catalysed by triosephosphate isomerase (TIM): tpiA (OHA34_01260).
(2) D-Glyceraldehyde 3-phosphate <=> 3-Phospho-D-glyceroyl phosphate. D-Glyceraldehyde 3-phosphate + Orthophosphate + NAD+ <=> 3-Phospho-D-glyceroyl phosphate + NADH + H+ (R01061, EC 1.2.1.12). Catalysed by glyceraldehyde 3-phosphate dehydrogenase (phosphorylating): gap (OHA34_01250).
(3) 3-Phospho-D-glyceroyl phosphate <=> 3-Phospho-D-glycerate. ATP + 3-Phospho-D-glycerate <=> ADP + 3-Phospho-D-glyceroyl phosphate (R01512, EC 2.7.2.3). Catalysed by phosphoglycerate kinase: OHA34_01255.
(4) 3-Phospho-D-glycerate <=> 2-Phospho-D-glycerate. 2-Phospho-D-glycerate <=> 3-Phospho-D-glycerate (R01518, EC 5.4.2.11). Catalysed by 2,3-bisphosphoglycerate-dependent phosphoglycerate mutase: OHA34_27390.
(5) 2-Phospho-D-glycerate <=> Phosphoenolpyruvate. 2-Phospho-D-glycerate <=> Phosphoenolpyruvate + H2O (R00658, EC 4.2.1.11). Catalysed by enolase 1/2/3: eno (OHA34_29655).
(6) Phosphoenolpyruvate => Pyruvate. ATP + Pyruvate <=> ADP + Phosphoenolpyruvate (R00200, EC 2.7.1.40). Catalysed by pyruvate kinase: pyk (OHA34_36700).

[Reaction sequence 5]
(1) L-Aspartate => 4-Phospho-L-aspartate. Reaction R00480 (OHA34_24265), as in step 1 of reaction sequence 2.
(2) 4-Phospho-L-aspartate => L-Aspartate 4-semialdehyde. Reaction R02291 (OHA34_25820), as in step 2 of reaction sequence 2.
(3) L-Aspartate 4-semialdehyde => L-Homoserine. L-Homoserine + NAD+ <=> L-Aspartate 4-semialdehyde + NADH + H+ (R01773, EC 1.1.1.3). Catalysed by homoserine dehydrogenase: OHA34_16865. Alternatively: L-Homoserine + NADP+ <=> L-Aspartate 4-semialdehyde + NADPH + H+ (R01775, EC 1.1.1.3). Catalysed by homoserine dehydrogenase: OHA34_16865.
(4) L-Homoserine => O-Phospho-L-homoserine. ATP + L-Homoserine <=> ADP + O-Phospho-L-homoserine (R01771, EC 2.7.1.39). Catalysed by homoserine kinase: thrB (OHA34_16855).
(5) O-Phospho-L-homoserine => L-Threonine. O-Phospho-L-homoserine + H2O <=> L-Threonine + Orthophosphate (R01466, EC 4.2.3.1). Catalysed by threonine synthase: thrC (OHA34_16860), thrC (OHA34_27660).

[Reaction sequence 6]
(1) L-Glutamate => N-Acetyl-L-glutamate. Acetyl-CoA + L-Glutamate <=> CoA + N-Acetyl-L-glutamate (R00259, EC 2.3.1.1). Catalysed by amino-acid N-acetyltransferase: OHA34_20650; glutamate N-acetyltransferase / amino-acid N-acetyltransferase: argJ (OHA34_00915).
(2) N-Acetyl-L-glutamate => N-Acetyl-L-glutamate 5-phosphate. ATP + N-Acetyl-L-glutamate <=> ADP + N-Acetyl-L-glutamate 5-phosphate (R02649, EC 2.7.2.8). Catalysed by acetylglutamate kinase: argB (OHA34_00920).
(3) N-Acetyl-L-glutamate 5-phosphate => N-Acetyl-L-glutamate 5-semialdehyde. N-Acetyl-L-glutamate 5-semialdehyde + Orthophosphate + NADP+ <=> N-Acetyl-L-glutamate 5-phosphate + NADPH + H+ (R03443, EC 1.2.1.38). Catalysed by N-acetyl-gamma-glutamyl-phosphate reductase: argC (OHA34_00910).
(4) N-Acetyl-L-glutamate 5-semialdehyde => N-Acetylornithine. N-Acetylornithine + 2-Oxoglutarate <=> N-Acetyl-L-glutamate 5-semialdehyde + L-Glutamate (R02283, EC 2.6.1.11). Catalysed by acetylornithine/N-succinyldiaminopimelate aminotransferase: OHA34_00925.
(5) N-Acetylornithine => L-Ornithine. N-Acetylornithine + L-Glutamate <=> L-Ornithine + N-Acetyl-L-glutamate (R02282, EC 2.3.1.35). Catalysed by glutamate N-acetyltransferase / amino-acid N-acetyltransferase: argJ.

[Reaction sequence 7]
(1) D-Fructose 6-phosphate + D-Glyceraldehyde 3-phosphate <=> D-Erythrose 4-phosphate + D-Xylulose 5-phosphate (R01067, EC 2.2.1.1). Catalysed by transketolase: tkt (OHA34_01405).
(2) D-Erythrose 4-phosphate + D-Fructose 6-phosphate <=> Sedoheptulose 7-phosphate + D-Glyceraldehyde 3-phosphate. Sedoheptulose 7-phosphate + D-Glyceraldehyde 3-phosphate <=> D-Erythrose 4-phosphate + D-Fructose 6-phosphate (R08575, EC 2.2.1.2). Catalysed by transaldolase: tal (OHA34_01400).
(3) Sedoheptulose 7-phosphate + D-Glyceraldehyde 3-phosphate <=> D-Ribose 5-phosphate + D-Xylulose 5-phosphate (R01641, EC 2.2.1.1). Catalysed by transketolase: tkt.
(4) D-Xylulose 5-phosphate <=> D-Ribulose 5-phosphate. D-Ribulose 5-phosphate <=> D-Xylulose 5-phosphate (R01529, EC 5.1.3.1). Catalysed by ribulose-phosphate 3-epimerase: rpe (OHA34_35885).
(5) D-Ribulose 5-phosphate <=> D-Ribose 5-phosphate. D-Ribose 5-phosphate <=> D-Ribulose 5-phosphate (R01056, EC 5.3.1.6). Catalysed by ribose 5-phosphate isomerase B: OHA34_13355.

[Reaction sequence 8]
(1) 3-Phospho-D-glycerate <=> 3-Phosphonooxypyruvate. 3-Phospho-D-glycerate + NAD+ <=> 3-Phosphonooxypyruvate + NADH + H+ (R01513, EC 1.1.1.95). Catalysed by D-3-phosphoglycerate dehydrogenase / 2-oxoglutarate reductase: OHA34_05365, OHA34_17455, serA (OHA34_32570).
(2) 3-Phosphonooxypyruvate <=> O-Phospho-L-serine. O-Phospho-L-serine + 2-Oxoglutarate <=> 3-Phosphonooxypyruvate + L-Glutamate (R04173, EC 2.6.1.52). Catalysed by phosphoserine aminotransferase: serC (OHA34_27790).
(3) O-Phospho-L-serine => L-Serine. O-Phospho-L-serine + H2O <=> L-Serine + Orthophosphate (R00582, EC 3.1.3.3). Catalysed by phosphoserine phosphatase: serB (OHA34_24585).

[Reaction sequence 9]
(1) Oxaloacetate + Acetyl-CoA => Citrate. Citrate + CoA <=> Acetyl-CoA + H2O + Oxaloacetate (R00351, EC 2.3.3.1, 2.3.3.3). Catalysed by citrate synthase: OHA34_10370, OHA34_27805, OHA34_38045; citrate (Re)-synthase: OHA34_10375.
(2) Citrate => Isocitrate. Citrate <=> cis-Aconitate + H2O (R01325, EC 4.2.1.3). Catalysed by aconitate hydratase A / 2-methylisocitrate dehydratase: acnA (OHA34_11030). Then: Isocitrate <=> cis-Aconitate + H2O (R01900, EC 4.2.1.3). Catalysed by aconitate hydratase A / 2-methylisocitrate dehydratase: acnA. Alternatively: Citrate <=> Isocitrate (R01324, EC 4.2.1.3). Catalysed by aconitate hydratase A / 2-methylisocitrate dehydratase: acnA.
(3) Isocitrate => 2-Oxoglutarate. Isocitrate + NADP+ <=> Oxalosuccinate + NADPH + H+ (R01899, EC 1.1.1.42). Catalysed by isocitrate dehydrogenase: OHA34_19110. Then: Oxalosuccinate <=> 2-Oxoglutarate + CO2 (R00268, EC 1.1.1.42). Catalysed by isocitrate dehydrogenase: OHA34_19110. Alternatively: Isocitrate + NADP+ <=> 2-Oxoglutarate + CO2 + NADPH + H+ (R00267, EC 1.1.1.42). Catalysed by isocitrate dehydrogenase: OHA34_19110.

[Reaction sequence 10]
(1) L-Glutamate => L-Glutamyl 5-phosphate. ATP + L-Glutamate <=> ADP + L-Glutamyl 5-phosphate (R00239, EC 2.7.2.11). Catalysed by glutamate 5-kinase: proB (OHA34_12900).
(2) L-Glutamyl 5-phosphate => L-Glutamate 5-semialdehyde. L-Glutamate 5-semialdehyde + Orthophosphate + NADP+ <=> L-Glutamyl 5-phosphate + NADPH + H+ (R03313, EC 1.2.1.41). Catalysed by glutamate-5-semialdehyde dehydrogenase: OHA34_12895.
(3) L-Glutamate 5-semialdehyde => (S)-1-Pyrroline-5-carboxylate. L-Glutamate 5-semialdehyde <=> (S)-1-Pyrroline-5-carboxylate + H2O (R03314). Non-enzymatic.
(4) (S)-1-Pyrroline-5-carboxylate => L-Proline. L-Proline + NADP+ <=> (S)-1-Pyrroline-5-carboxylate + NADPH + H+ (R01251, EC 1.5.1.2). Catalysed by pyrroline-5-carboxylate reductase: proC (OHA34_20545).

[Reaction sequence 11]
(1) Carbamoyl phosphate + L-Ornithine => L-Citrulline. Carbamoyl phosphate + L-Ornithine <=> Orthophosphate + L-Citrulline (R01398, EC 2.1.3.3). Catalysed by ornithine carbamoyltransferase: argF (OHA34_00930), argF (OHA34_01485).
(2) L-Citrulline + L-Aspartate => N-(L-Arginino)succinate. ATP + L-Citrulline + L-Aspartate <=> AMP + Diphosphate + N-(L-Arginino)succinate (R01954, EC 6.3.4.5). Catalysed by argininosuccinate synthase: OHA34_00940.
(3) N-(L-Arginino)succinate => L-Arginine + Fumarate. N-(L-Arginino)succinate <=> Fumarate + L-Arginine (R01086, EC 4.3.2.1). Catalysed by argininosuccinate lyase: argH (OHA34_00945), OHA34_03305.

[Reaction sequence 12]
(1) L-Serine + L-Homocysteine => L-Cystathionine. L-Serine + L-Homocysteine <=> L-Cystathionine + H2O (R01290, EC 4.2.1.22). Catalysed by cystathionine beta-synthase: OHA34_10650, OHA34_29720.
(2) L-Cystathionine => L-Cysteine. L-Cystathionine + H2O <=> L-Cysteine + Ammonia + 2-Oxobutanoate (R01001, EC 4.4.1.1). Catalysed by cystathionine gamma-lyase: OHA34_08685.

[Reaction sequence 13 (genes listed for only part of it)]
(1) L-Aspartate => 4-Phospho-L-aspartate. Reaction R00480 (OHA34_24265), as in step 1 of reaction sequence 2.
(2) 4-Phospho-L-aspartate => L-Aspartate 4-semialdehyde. Reaction R02291 (OHA34_25820), as in step 2 of reaction sequence 2.
(3) L-Aspartate 4-semialdehyde => L-Homoserine. Reaction R01773 (OHA34_16865), as in step 3 of reaction sequence 5. Alternatively: Reaction R01775 (OHA34_16865), as in step 3 of reaction sequence 5.
(4) L-Homoserine => O-Succinyl-L-homoserine. Reaction R01777. No gene is listed for this step.
(5) O-Succinyl-L-homoserine => L-Cystathionine. O-Succinyl-L-homoserine + L-Cysteine <=> L-Cystathionine + Succinate (R03260, EC 2.5.1.48). Catalysed by cystathionine gamma-synthase: OHA34_29730.
(6) From the product of step 3: L-Homoserine => O-Phospho-L-homoserine. Reaction R01771 (thrB), as in step 4 of reaction sequence 5.
(7) O-Phospho-L-homoserine => L-Cystathionine. Reaction R13363. No gene is listed for this step.
(8) L-Cystathionine => L-Homocysteine. Reaction R01286. No gene is listed for this step.
(9) L-Homocysteine => L-Methionine. 5-Methyltetrahydrofolate + L-Homocysteine <=> Tetrahydrofolate + L-Methionine (R00946, EC 2.1.1.13). Catalysed by 5-methyltetrahydrofolate--homocysteine methyltransferase: metH (OHA34_02385). Alternatively: 5-Methyltetrahydropteroyltri-L-glutamate + L-Homocysteine <=> Tetrahydropteroyltri-L-glutamate + L-Methionine (R04405, EC 2.1.1.14). Catalysed by 5-methyltetrahydropteroyltriglutamate--homocysteine methyltransferase: metE (OHA34_21775).

[Reaction sequence 14 (genes listed for only part of it)]
(1) 5-Phospho-alpha-D-ribose 1-diphosphate => 1-(5-Phospho-D-ribosyl)-ATP. 1-(5-Phospho-D-ribosyl)-ATP + Diphosphate <=> ATP + 5-Phospho-alpha-D-ribose 1-diphosphate (R01071, EC 2.4.2.17). Catalysed by ATP phosphoribosyltransferase: hisG (OHA34_35920).
(2) 1-(5-Phospho-D-ribosyl)-ATP => Phosphoribosyl-AMP. Reaction R04035. No gene is listed for this step.
(3) Phosphoribosyl-AMP => 5-(5-Phospho-D-ribosylaminoformimino)-1-(5-phosphoribosyl)-imidazole-4-carboxamide. Phosphoribosyl-AMP + H2O <=> 5-(5-Phospho-D-ribosylaminoformimino)-1-(5-phosphoribosyl)-imidazole-4-carboxamide (R04037, EC 3.5.4.19). Catalysed by phosphoribosyl-AMP cyclohydrolase: hisI (OHA34_36590).
(4) 5-(5-Phospho-D-ribosylaminoformimino)-1-(5-phosphoribosyl)-imidazole-4-carboxamide <=> N-(5'-Phospho-D-1'-ribulosylformimino)-5-amino-1-(5''-phospho-D-ribosyl)-4-imidazolecarboxamide (R04640, EC 5.3.1.16). Catalysed by phosphoribosyl isomerase A: priA.
(5) N-(5'-Phospho-D-1'-ribulosylformimino)-5-amino-1-(5''-phospho-D-ribosyl)-4-imidazolecarboxamide => D-erythro-1-(Imidazol-4-yl)glycerol 3-phosphate. N-(5'-Phospho-D-1'-ribulosylformimino)-5-amino-1-(5''-phospho-D-ribosyl)-4-imidazolecarboxamide + L-Glutamine <=> D-erythro-1-(Imidazol-4-yl)glycerol 3-phosphate + 1-(5'-Phosphoribosyl)-5-amino-4-imidazolecarboxamide + L-Glutamate (R04558, EC 4.3.2.10). Catalysed by imidazole glycerol-phosphate synthase subunit HisF: hisF (OHA34_36515); imidazole glycerol-phosphate synthase subunit HisH: hisH (OHA34_36505).
(6) D-erythro-1-(Imidazol-4-yl)glycerol 3-phosphate => 3-(Imidazol-4-yl)-2-oxopropyl phosphate. D-erythro-1-(Imidazol-4-yl)glycerol 3-phosphate <=> 3-(Imidazol-4-yl)-2-oxopropyl phosphate + H2O (R03457, EC 4.2.1.19). Catalysed by imidazoleglycerol-phosphate dehydratase: hisB (OHA34_36495).
(7) 3-(Imidazol-4-yl)-2-oxopropyl phosphate => L-Histidinol phosphate. L-Histidinol phosphate + 2-Oxoglutarate <=> 3-(Imidazol-4-yl)-2-oxopropyl phosphate + L-Glutamate (R03243, EC 2.6.1.9). Catalysed by histidinol-phosphate aminotransferase: cobC (OHA34_13525), OHA34_21390, hisC (OHA34_22630), OHA34_36490.
(8) L-Histidinol phosphate => L-Histidinol. L-Histidinol phosphate + H2O <=> L-Histidinol + Orthophosphate (R03013, EC 3.1.3.15). Catalysed by histidinol-phosphatase: OHA34_04440, hisN (OHA34_31245).
(9) L-Histidinol => L-Histidinal. L-Histidinol + NAD+ <=> L-Histidinal + NADH + H+ (R03012, EC 1.1.1.23). Catalysed by histidinol dehydrogenase: hisD (OHA34_36485).
(10) L-Histidinal => L-Histidine. L-Histidinal + H2O + NAD+ <=> L-Histidine + NADH + H+ (R01163, EC 1.1.1.23). Catalysed by histidinol dehydrogenase: hisD.

[Reaction sequence 15 (genes listed for only part of it)]
(1) Phosphoenolpyruvate + D-Erythrose 4-phosphate => 2-Dehydro-3-deoxy-D-arabino-heptonate 7-phosphate. Phosphoenolpyruvate + D-Erythrose 4-phosphate + H2O <=> 2-Dehydro-3-deoxy-D-arabino-heptonate 7-phosphate + Orthophosphate (R01826, EC 2.5.1.54). Catalysed by 3-deoxy-7-phosphoheptulonate synthase: OHA34_38400; 3-deoxy-7-phosphoheptulonate synthase: aroF (OHA34_35610).
(2) 2-Dehydro-3-deoxy-D-arabino-heptonate 7-phosphate => 3-Dehydroquinate. 2-Dehydro-3-deoxy-D-arabino-heptonate 7-phosphate <=> 3-Dehydroquinate + Orthophosphate (R03083, EC 4.2.3.4). Catalysed by 3-dehydroquinate synthase: aroB (OHA34_36245).
(3) 3-Dehydroquinate => 3-Dehydroshikimate. 3-Dehydroquinate <=> 3-Dehydroshikimate + H2O (R03084, EC 4.2.1.10). Catalysed by 3-dehydroquinate dehydratase II: aroQ (OHA34_36250).
(4) 3-Dehydroshikimate => Shikimate. Reaction R02413. No gene is listed for this step.
(5) Shikimate => Shikimate 3-phosphate. ATP + Shikimate <=> ADP + Shikimate 3-phosphate (R02412, EC 2.7.1.71). Catalysed by shikimate kinase: OHA34_36240.
(6) Shikimate 3-phosphate => 5-O-(1-Carboxyvinyl)-3-phosphoshikimate. Phosphoenolpyruvate + Shikimate 3-phosphate <=> Orthophosphate + 5-O-(1-Carboxyvinyl)-3-phosphoshikimate (R03460, EC 2.5.1.19). Catalysed by 3-phosphoshikimate 1-carboxyvinyltransferase: aroA (OHA34_31265).
(7) 5-O-(1-Carboxyvinyl)-3-phosphoshikimate => Chorismate. 5-O-(1-Carboxyvinyl)-3-phosphoshikimate <=> Chorismate + Orthophosphate (R01714, EC 4.2.3.5). Catalysed by chorismate synthase: aroC (OHA34_36235).

[Reaction sequence 16]
(1) Chorismate <=> Prephenate (R01715, EC 5.4.99.5). Catalysed by chorismate mutase: OHA34_27920; chorismate mutase: aroH (OHA34_36985).
(2) Prephenate => Phenylpyruvate. Prephenate <=> Phenylpyruvate + H2O + CO2 (R01373, EC 4.2.1.51). Catalysed by prephenate dehydratase: pheA (OHA34_23135).
(3) Phenylpyruvate => L-Phenylalanine. L-Phenylalanine + 2-Oxoglutarate <=> Phenylpyruvate + L-Glutamate (R00694, EC 2.6.1.1, 2.6.1.9). Catalysed by aspartate aminotransferase: OHA34_05875, OHA34_19925; histidinol-phosphate aminotransferase: cobC, OHA34_21390, hisC, OHA34_36490.

[Reaction sequence 17]
(1) Chorismate => Prephenate. Reaction R01715 (OHA34_27920, aroH), as in step 1 of reaction sequence 16.
(2) Prephenate => 3-(4-Hydroxyphenyl)pyruvate. Prephenate + NAD+ <=> 3-(4-Hydroxyphenyl)pyruvate + CO2 + NADH + H+ (R01728, EC 1.3.1.12). Catalysed by prephenate dehydrogenase: OHA34_36990.
(3) 3-(4-Hydroxyphenyl)pyruvate => L-Tyrosine. L-Tyrosine + 2-Oxoglutarate <=> 3-(4-Hydroxyphenyl)pyruvate + L-Glutamate (R00734, EC 2.6.1.1, 2.6.1.9). Catalysed by aspartate aminotransferase: OHA34_05875, OHA34_19925; histidinol-phosphate aminotransferase: cobC, OHA34_21390, hisC, OHA34_36490.

[Reaction sequence 18 (genes listed for only part of it)]
(1) Pyruvate => (R)-2-Methylmalate. Reaction R07399. No gene is listed for this step.
(2) (R)-2-Methylmalate => 2-Methylmaleate. (R)-2-Methylmalate <=> 2-Methylmaleate + H2O (R03896, EC 4.2.1.35). Catalysed by 3-isopropylmalate/(R)-2-methylmalate dehydratase large subunit: leuC (OHA34_32750); 3-isopropylmalate/(R)-2-methylmalate dehydratase small subunit: leuD (OHA34_32755).
(3) 2-Methylmaleate => D-erythro-3-Methylmalate. 2-Methylmaleate + H2O <=> D-erythro-3-Methylmalate (R03898, EC 4.2.1.35). Catalysed by 3-isopropylmalate/(R)-2-methylmalate dehydratase large subunit: leuC; 3-isopropylmalate/(R)-2-methylmalate dehydratase small subunit: leuD.
(4) D-erythro-3-Methylmalate => 2-Oxobutanoate. 2-Oxobutanoate + CO2 + NADH + H+ <=> D-erythro-3-Methylmalate + NAD+ (R00994, EC 1.1.1.85). Catalysed by 3-isopropylmalate dehydrogenase: OHA34_32590.

[Reaction sequence 19 (genes listed for only part of it)]
(1) D-Ribulose 5-phosphate + Formaldehyde <=> D-arabino-Hex-3-ulose 6-phosphate. Reaction R05338. No gene is listed for this step.
(2) D-arabino-Hex-3-ulose 6-phosphate <=> D-Fructose 6-phosphate. Reaction R05339. No gene is listed for this step.
(3) D-Fructose 6-phosphate <=> D-Fructose 1,6-bisphosphate. ATP + D-Fructose 6-phosphate <=> ADP + D-Fructose 1,6-bisphosphate (R00756, EC 2.7.1.11). Catalysed by ATP-dependent phosphofructokinase / diphosphate-dependent phosphofructokinase: OHA34_35590.
(4) D-Fructose 1,6-bisphosphate <=> D-Glyceraldehyde 3-phosphate. D-Fructose 1,6-bisphosphate <=> Glycerone phosphate + D-Glyceraldehyde 3-phosphate (R01068, EC 4.1.2.13). Catalysed by fructose-bisphosphate aldolase, class II: fbaA (OHA34_22570), OHA34_28910.

[Further reactions]
L-Threonine => 2-Oxobutanoate. L-Threonine <=> 2-Oxobutanoate + Ammonia (R00996, EC 4.3.1.19). Catalysed by threonine dehydratase: OHA34_09980, OHA34_28350, ilvA (OHA34_29765), OHA34_37445.
L-Methionine => S-Adenosyl-L-methionine. Orthophosphate + Diphosphate + S-Adenosyl-L-methionine <=> ATP + L-Methionine + H2O (R00177, EC 2.5.1.6). Catalysed by S-adenosylmethionine synthetase: metK (OHA34_35845).
L-Arogenate => L-Phenylalanine. L-Arogenate <=> L-Phenylalanine + H2O + CO2 (R00691, EC 4.2.1.51). Catalysed by prephenate dehydratase: pheA.
D-Ribose 5-phosphate => 5-Phospho-alpha-D-ribose 1-diphosphate. ATP + D-Ribose 5-phosphate <=> AMP + 5-Phospho-alpha-D-ribose 1-diphosphate (R01049, EC 2.7.6.1). Catalysed by ribose-phosphate pyrophosphokinase: OHA34_29425.
L-Aspartate 4-semialdehyde => L-2,4-Diaminobutanoate. L-Glutamate + L-Aspartate 4-semialdehyde <=> 2-Oxoglutarate + L-2,4-Diaminobutanoate (R06977, EC 2.6.1.76). Catalysed by diaminobutyrate-2-oxoglutarate transaminase: ectB (OHA34_36930).
Pyruvate => Oxaloacetate. ATP + Pyruvate + HCO3- <=> ADP + Orthophosphate + Oxaloacetate (R00344, EC 6.4.1.1). Catalysed by pyruvate carboxylase: OHA34_28320.
3-Methyl-2-oxobutanoic acid => alpha-Isopropylmalate. alpha-Isopropylmalate + CoA <=> Acetyl-CoA + 3-Methyl-2-oxobutanoic acid + H2O (R01213, EC 2.3.3.13). Catalysed by 2-isopropylmalate synthase: leuA (OHA34_10720), cimA (OHA34_32600), leuA (OHA34_34470).
alpha-Isopropylmalate => (2R,3S)-3-Isopropylmalate. (2R,3S)-3-Isopropylmalate <=> alpha-Isopropylmalate (R10170, EC 4.2.1.33). Catalysed by 3-isopropylmalate/(R)-2-methylmalate dehydratase large subunit: leuC; 3-isopropylmalate/(R)-2-methylmalate dehydratase small subunit: leuD.
(2R,3S)-3-Isopropylmalate => 4-Methyl-2-oxopentanoate. (2R,3S)-3-Isopropylmalate + NAD+ <=> 4-Methyl-2-oxopentanoate + CO2 + NADH + H+ (R10052, EC 1.1.1.85). Catalysed by 3-isopropylmalate dehydrogenase: OHA34_32590.
L-Aspartate <=> Oxaloacetate. L-Aspartate + 2-Oxoglutarate <=> Oxaloacetate + L-Glutamate (R00355, EC 2.6.1.1). Catalysed by aspartate aminotransferase: OHA34_05875, OHA34_19925.
L-Aspartate => L-Asparagine. ATP + L-Aspartate + L-Glutamine + H2O <=> AMP + Diphosphate + L-Asparagine + L-Glutamate (R00578, EC 6.3.5.4). Catalysed by asparagine synthase (glutamine-hydrolysing): OHA34_15220, asnB (OHA34_25140).
L-Glutamate => L-Glutamine. ATP + L-Glutamate + Ammonia <=> ADP + Orthophosphate + L-Glutamine (R00253, EC 6.3.1.2). Catalysed by glutamine synthetase: OHA34_05040, OHA34_08705, OHA34_12075, OHA34_35150, glnA (OHA34_35240).
L-Glutamine => L-Glutamate. 2 L-Glutamate + NADP+ <=> L-Glutamine + 2-Oxoglutarate + NADPH + H+ (R00114, EC 1.4.1.13). Catalysed by glutamate synthase (NADPH) large chain: gltB (OHA34_36660); glutamate synthase (NADPH) small chain: OHA34_36665.
L-Threonine <=> Glycine. L-Threonine <=> Glycine + Acetaldehyde (R00751, EC 4.1.2.48). Catalysed by threonine aldolase: OHA34_08520, OHA34_09105.
Glycine <=> L-Serine. 5,10-Methylenetetrahydrofolate + Glycine + H2O <=> Tetrahydrofolate + L-Serine (R00945, EC 2.1.2.1). Catalysed by glycine hydroxymethyltransferase: OHA34_01280, OHA34_05840, OHA34_16230.
L-Serine => Pyruvate. L-Serine <=> Pyruvate + Ammonia (R00220, EC 4.3.1.17, 4.3.1.19). Catalysed by L-serine dehydratase: OHA34_16235; threonine dehydratase: OHA34_09980, OHA34_28350, ilvA, OHA34_37445.
2-Oxoglutarate <=> L-Glutamate. L-Alanine + 2-Oxoglutarate <=> Pyruvate + L-Glutamate (R00258, EC 2.6.1.2). Catalysed by alanine-synthesizing transaminase: OHA34_12745.
(S)-1-Pyrroline-5-carboxylate => L-Proline. L-Proline + NAD+ <=> (S)-1-Pyrroline-5-carboxylate + NADH + H+ (R01248, EC 1.5.1.2). Catalysed by pyrroline-5-carboxylate reductase: proC.
L-Histidinol => L-Histidine. L-Histidinol + 2 NAD+ + H2O <=> L-Histidine + 2 NADH + 2 H+ (R01158, EC 1.1.1.23). Catalysed by histidinol dehydrogenase: hisD.
L-Leucine <=> 4-Methyl-2-oxopentanoate. L-Leucine + 2-Oxoglutarate <=> 4-Methyl-2-oxopentanoate + L-Glutamate (R01090, EC 2.6.1.42). Catalysed by branched-chain amino acid aminotransferase: OHA34_08145, OHA34_32595.

This pathway is Biosynthesis of amino acids - Spirillospora sp. NBC_01491.
KEGG pathway spiq01230
Class: Pathway map

[Modules complete in this genome]
Valine/isoleucine biosynthesis, pyruvate => valine / 2-oxobutanoate => isoleucine (M00019)
Serine biosynthesis, glycerate-3P => serine (M00020)
Tryptophan biosynthesis, chorismate => tryptophan (M00023)
Ornithine biosynthesis, glutamate => ornithine (M00028)
Ectoine biosynthesis, aspartate => ectoine (M00033)
Cysteine biosynthesis, homocysteine + serine => cysteine (M00338)
Citrate cycle, first carbon oxidation, oxaloacetate => 2-oxoglutarate (M00010)
Glycolysis, core module involving three-carbon compounds (M00002)
PRPP biosynthesis, ribose-5P => PRPP (M00005)
Pentose phosphate pathway, non-oxidative phase, fructose-6P => ribose-5P (M00007)
Proline biosynthesis, glutamate => proline (M00015)
Lysine biosynthesis, succinyl-DAP pathway, aspartate => lysine (M00016)
Threonine biosynthesis, aspartate => homoserine => threonine (M00018)
Isoleucine biosynthesis, threonine => 2-oxobutanoate => isoleucine (M00570)
Leucine biosynthesis, 2-oxoisovalerate => 2-oxoisocaproate (M00432)
Arginine biosynthesis, ornithine => arginine (M00844)
